A KEGG organism pathway
Organism: Aggregatibacter actinomycetemcomitans 624 (Prokaryotes > Bacteria > other Gammaproteobacteria > Aggregatibacter)
Projected from a reference pathway through KEGG orthologs, so not all of it need apply to this organism.

Reaction sequence 1
(1) UDP-N-acetyl-alpha-D-glucosamine => UDP-3-O-(3-hydroxytetradecanoyl)-N-acetylglucosamine. (3R)-3-Hydroxytetradecanoyl-[acyl-carrier protein] + UDP-N-acetyl-alpha-D-glucosamine <=> Acyl-carrier protein + UDP-3-O-(3-hydroxytetradecanoyl)-N-acetylglucosamine (R04567, EC 2.3.1.129). Catalysed by UDP-N-acetylglucosamine acyltransferase: ACT75_04680.
(2) UDP-3-O-(3-hydroxytetradecanoyl)-N-acetylglucosamine => UDP-3-O-(3-hydroxytetradecanoyl)-D-glucosamine. UDP-3-O-(3-hydroxytetradecanoyl)-N-acetylglucosamine + H2O <=> UDP-3-O-(3-hydroxytetradecanoyl)-D-glucosamine + Acetate (R04587, EC 3.5.1.108). Catalysed by UDP-3-O-[3-hydroxymyristoyl] N-acetylglucosamine deacetylase: lpxC (ACT75_08055).
(3) UDP-3-O-(3-hydroxytetradecanoyl)-D-glucosamine => UDP-2,3-bis(3-hydroxytetradecanoyl)glucosamine. UDP-3-O-(3-hydroxytetradecanoyl)-D-glucosamine + (3R)-3-Hydroxytetradecanoyl-[acyl-carrier protein] <=> UDP-2,3-bis(3-hydroxytetradecanoyl)glucosamine + Acyl-carrier protein (R04550, EC 2.3.1.191). Catalysed by UDP-3-O-[3-hydroxymyristoyl] glucosamine N-acyltransferase: lpxD (ACT75_04690).
(4) UDP-2,3-bis(3-hydroxytetradecanoyl)glucosamine => Lipid X. UDP-2,3-bis(3-hydroxytetradecanoyl)glucosamine + H2O <=> UMP + Lipid X (R04549, EC 3.6.1.54). Catalysed by UDP-2,3-diacylglucosamine hydrolase: ACT75_02980.
(5) UDP-2,3-bis(3-hydroxytetradecanoyl)glucosamine + Lipid X => Lipid A disaccharide. UDP-2,3-bis(3-hydroxytetradecanoyl)glucosamine + Lipid X <=> UDP + Lipid A disaccharide (R04606, EC 2.4.1.182). Catalysed by lipid-A-disaccharide synthase: lpxB (ACT75_04675).
(6) Lipid A disaccharide => 2,3,2'3'-Tetrakis(3-hydroxytetradecanoyl)-D-glucosaminyl-1,6-beta-D-glucosamine 1,4'-bisphosphate. ATP + Lipid A disaccharide <=> ADP + 2,3,2'3'-Tetrakis(3-hydroxytetradecanoyl)-D-glucosaminyl-1,6-beta-D-glucosamine 1,4'-bisphosphate (R04657, EC 2.7.1.130). Catalysed by tetraacyldisaccharide 4'-kinase: ACT75_01295.
(7) 2,3,2'3'-Tetrakis(3-hydroxytetradecanoyl)-D-glucosaminyl-1,6-beta-D-glucosamine 1,4'-bisphosphate => 3-Deoxy-D-manno-octulosonyl-lipid IV(A). 2,3,2'3'-Tetrakis(3-hydroxytetradecanoyl)-D-glucosaminyl-1,6-beta-D-glucosamine 1,4'-bisphosphate + CMP-3-deoxy-D-manno-octulosonate <=> 3-Deoxy-D-manno-octulosonyl-lipid IV(A) + CMP (R04658, EC 2.4.99.12). Catalysed by 3-deoxy-D-manno-octulosonic-acid transferase: ACT75_04365.
(8) 3-Deoxy-D-manno-octulosonyl-lipid IV(A) => KDO2-lipid IVA. 3-Deoxy-D-manno-octulosonyl-lipid IV(A) + CMP-3-deoxy-D-manno-octulosonate <=> KDO2-lipid IVA + CMP (R05074, EC 2.4.99.13). Catalysed by 3-deoxy-D-manno-octulosonic-acid transferase: ACT75_04365.
(9) KDO2-lipid IVA => Lauroyl-KDO2-lipid IV(A). Dodecanoyl-[acyl-carrier protein] + KDO2-lipid IVA <=> Lauroyl-KDO2-lipid IV(A) + Acyl-carrier protein (R05146, EC 2.3.1.241). Catalysed by Kdo2-lipid IVA lauroyltransferase/acyltransferase: ACT75_11165.
(10) Lauroyl-KDO2-lipid IV(A) => KDO2-lipid A. Tetradecanoyl-[acp] + Lauroyl-KDO2-lipid IV(A) <=> KDO2-lipid A + Acyl-carrier protein (R05075, EC 2.3.1.243). Catalysed by lauroyl-Kdo2-lipid IVA myristoyltransferase: ACT75_00590.

Further reactions
- 3-Deoxy-D-manno-octulosonyl-lipid IV(A) => 4-O-Phospho-alpha-Kdo-(2->6)-lipid IVA. 3-Deoxy-D-manno-octulosonyl-lipid IV(A) + ATP <=> 4-O-Phospho-alpha-Kdo-(2->6)-lipid IVA + ADP (R09767, EC 2.7.1.166). Catalysed by 3-deoxy-D-manno-octulosonic acid kinase: ACT75_04355.
- (9Z)-Hexadec-9-enoyl-KDO2-lipid IV(A) => Palmitoleoyl-myristoyl-KDO2-lipid A. Tetradecanoyl-[acp] + (9Z)-Hexadec-9-enoyl-KDO2-lipid IV(A) <=> Palmitoleoyl-myristoyl-KDO2-lipid A + Acyl-carrier protein (R12197, EC 2.3.1.243). Catalysed by lauroyl-Kdo2-lipid IVA myristoyltransferase: ACT75_00590.
- D-Arabinose 5-phosphate => 3-Deoxy-D-manno-octulosonate 8-phosphate. 3-Deoxy-D-manno-octulosonate 8-phosphate + Orthophosphate <=> Phosphoenolpyruvate + D-Arabinose 5-phosphate + H2O (R03254, EC 2.5.1.55). Catalysed by 2-dehydro-3-deoxyphosphooctonate aldolase (KDO 8-P synthase): ACT75_10350.
- 3-Deoxy-D-manno-octulosonate 8-phosphate => 3-Deoxy-D-manno-octulosonate. 3-Deoxy-D-manno-octulosonate 8-phosphate + H2O <=> 3-Deoxy-D-manno-octulosonate + Orthophosphate (R03350, EC 3.1.3.45). Catalysed by 3-deoxy-D-manno-octulosonate 8-phosphate phosphatase (KDO 8-P phosphatase): ACT75_11475.
- 3-Deoxy-D-manno-octulosonate => CMP-3-deoxy-D-manno-octulosonate. CTP + 3-Deoxy-D-manno-octulosonate <=> Diphosphate + CMP-3-deoxy-D-manno-octulosonate (R03351, EC 2.7.7.38). Catalysed by 3-deoxy-manno-octulosonate cytidylyltransferase (CMP-KDO synthetase): ACT75_01305.
- Sedoheptulose 7-phosphate <=> D-glycero-beta-D-manno-Heptose 7-phosphate (R05645, EC 5.3.1.28). Catalysed by D-sedoheptulose 7-phosphate isomerase: gmhA (ACT75_08160).
- D-glycero-beta-D-manno-Heptose 7-phosphate => D-glycero-beta-D-manno-Heptose 1,7-bisphosphate. ATP + D-glycero-beta-D-manno-Heptose 7-phosphate <=> ADP + D-glycero-beta-D-manno-Heptose 1,7-bisphosphate (R05646, EC 2.7.1.167). Catalysed by D-beta-D-heptose 7-phosphate kinase / D-beta-D-heptose 1-phosphate adenosyltransferase: ACT75_11170.
- D-glycero-beta-D-manno-Heptose 1,7-bisphosphate => D-glycero-beta-D-manno-Heptose 1-phosphate. D-glycero-beta-D-manno-Heptose 1,7-bisphosphate + H2O <=> D-glycero-beta-D-manno-Heptose 1-phosphate + Orthophosphate (R05647, EC 3.1.3.82). Catalysed by D-glycero-D-manno-heptose 1,7-bisphosphate phosphatase: ACT75_08565.
- D-glycero-beta-D-manno-Heptose 1-phosphate => ADP-D-glycero-beta-D-manno-heptose. ATP + D-glycero-beta-D-manno-Heptose 1-phosphate <=> Diphosphate + ADP-D-glycero-beta-D-manno-heptose (R05644, EC 2.7.7.70). Catalysed by D-beta-D-heptose 7-phosphate kinase / D-beta-D-heptose 1-phosphate adenosyltransferase: ACT75_11170.
- ADP-D-glycero-beta-D-manno-heptose <=> ADP-L-glycero-beta-D-manno-heptose (R05176, EC 5.1.3.20). Catalysed by ADP-L-glycero-D-manno-heptose 6-epimerase: rfaD (ACT75_06475).
- Sedoheptulose 7-phosphate <=> D-glycero-alpha-D-manno-Heptose 7-phosphate (R09769, EC 5.3.1.28). Catalysed by D-sedoheptulose 7-phosphate isomerase: gmhA.
- D-glycero-alpha-D-manno-Heptose 1,7-bisphosphate => D-glycero-alpha-D-manno-Heptose 1-phosphate. D-glycero-alpha-D-manno-Heptose 1,7-bisphosphate + H2O <=> D-glycero-alpha-D-manno-Heptose 1-phosphate + Orthophosphate (R09771, EC 3.1.3.83). Catalysed by D-glycero-D-manno-heptose 1,7-bisphosphate phosphatase: ACT75_08565.
- Octadecanoyl-[acyl-carrier protein] + H. pylori KDO2-lipid IVA <=> Stearoyl-KDO2-lipid IVA + Acyl-carrier protein (R12193, EC 2.3.1.-). Catalysed by Kdo2-lipid IVA lauroyltransferase/acyltransferase: ACT75_11165.
- D-Arabinose 5-phosphate <=> D-Ribulose 5-phosphate (R01530, EC 5.3.1.13). Catalysed by arabinose-5-phosphate isomerase: ACT75_11480.
- 3-Deoxy-D-manno-octulosonyl-lipid IV(A) + CMP-3-deoxy-D-manno-octulosonate <=> Di[3-deoxy-D-manno-octulosonyl]-lipid IV(A) + CMP (R06285, EC 2.4.99.13). Catalysed by 3-deoxy-D-manno-octulosonic-acid transferase: ACT75_04365.

Other genes on the map
- ACT75_06465: ADP-heptose--LPS heptosyltransferase [K02843; EC 2.4.99.24]
- ACT75_04415: RfaL protein [K02847; EC 2.4.99.26]

Name of this pathway: Lipopolysaccharide biosynthesis - Aggregatibacter actinomycetemcomitans 624
KEGG pathway aact00540
Class: Metabolism > Glycan biosynthesis and metabolism

Modules complete in this genome
- KDO2-lipid A biosynthesis, Raetz pathway, LpxL-LpxM type (M00060)
